One subsystem of tarmodelspombe (hongzhonglu/AlphaGEM), a genome-scale metabolic model of an organism or community that the file does not name: 20 reactions and 47 genes.

- acetate + ATP + CoA -> acetyl-CoA + AMP + diphosphate in the cytosol. acetyl-CoA synthetase (EC 6.2.1.1), encoded by P78773. PMID 8910545.
- acetate + ATP + CoA -> acetyl-CoA + AMP + diphosphate in the nucleus. acetyl-CoA synthetase nuclear (EC 6.2.1.1), encoded by P78773. PMID 16857587.
- 2-oxoglutarate + acetyl-CoA + H2O -> CoA + H+ + homocitrate in the nucleus. homocitrate synthase (EC 2.3.3.14), encoded by Q9Y823. MetaNetX ID curated (PR #220)
- acetaldehyde + H2O + NADP(+) -> acetate + 2 H+ + NADPH in the mitochondrion. aldehyde dehydrogenase (acetylaldehyde, NADP) (EC 1.2.1.5), encoded by Q9URW9 or O59808 or Q9UTM8 or O74766 or O14293. PMID 15256563.
- acetate + ATP + CoA -> acetyl-CoA + AMP + diphosphate in the mitochondrion. acetyl-CoA synthetase (EC 6.2.1.1), encoded by P78773.
- acetyl-CoA + H2O -> acetate + CoA + H+ in the mitochondrion. acetyl-CoA hydrolase (EC 3.1.2.1), encoded by Q9UUJ9.
- acetate + succinyl-CoA <-> acetyl-CoA + succinate in the mitochondrion. succinyl-CoA:acetate CoA transferase (EC 3.1.2.1), encoded by Q9UUJ9. PMID 19298859.
- 2-oxoglutarate + acetyl-CoA + H2O -> CoA + H+ + homocitrate in the mitochondrion. homocitrate synthase (EC 2.3.3.14), encoded by Q9Y823. MetaNetX ID curated (PR #220)
- (R)-S-lactoylglutathione + H2O -> (R)-lactate + glutathione + H+ in the mitochondrion. hydroxyacylglutathione hydrolase (EC 3.1.2.6), encoded by Q9UT36 or O94250.
- (R)-lactate + 2 ferricytochrome c -> 2 ferrocytochrome c + pyruvate in the mitochondrion. (R)-lactate:ferricytochrome-c 2-oxidoreductase (EC 1.1.2.4, 1.1.99.-), encoded by Q9C1X2 and P00046. MetaNetX ID curated (PR #220)
- (S)-malate + NAD -> CO2 + NADH + pyruvate in the mitochondrion. malic enzyme (NAD) (EC 1.1.1.38), encoded by Q9P3E3 or P40375. PMID 9603875, 15491864, 22851014.
- (S)-malate + NADP(+) -> CO2 + NADPH + pyruvate in the mitochondrion. malic enzyme (NADP) (EC 1.1.1.38), encoded by Q9P3E3 or P40375. PMID 9603875, 15491864, 22851014.
- (R)-lactate [cytosol] + 2 ferricytochrome c [mitochondrion] -> 2 ferrocytochrome c [mitochondrion] + pyruvate [cytosol]. (R)-lactate:ferricytochrome-c 2-oxidoreductase (EC 1.1.2.4, 1.1.99.-), encoded by (P00046 and Q9C1X2) or (Q9C1X2 and P00046). MetaNetX ID curated (PR #220)
- ATP + bicarbonate + pyruvate -> ADP + H+ + oxaloacetate + phosphate in the cytosol. pyruvate carboxylase (EC 6.4.1.1), encoded by Q9UUE1.
- (S)-lactate [cytosol] + 2 ferricytochrome c [mitochondrion] -> 2 ferrocytochrome c [mitochondrion] + pyruvate [cytosol]. (S)-lactate:ferricytochrome-c 2-oxidoreductase (EC 1.1.2.3), encoded by P00046 and Q9HDX2. MetaNetX ID curated (PR #220)
- (R)-S-lactoylglutathione + H2O -> (R)-lactate + glutathione + H+ in the cytosol. hydroxyacylglutathione hydrolase (EC 3.1.2.6), encoded by Q9UT36 or O94250.
- (R)-lactate + H+ <-> H2O + methylglyoxal in the cytosol. (R)-lactate hydro-lyase (EC 4.2.1.130), encoded by O43084 or Q09918 or Q10092 or Q10356 or Q09675 or O74914. added after new annotation (PR #142)
- H+ + methylglyoxal + NADPH -> (S)-lactaldehyde + NADP(+) in the cytosol. L-lactaldehyde:NADP+ 1-oxidoreductase (EC 1.1.1.-, 1.1.1.21, 1.1.1.265, 1.1.1.283), encoded by O14088 or Q9USV2 or O13848 or Q09923 or O94521 or O59826 or O14295 or Q10494 or Q9UT59 or O43050 or Q9Y7X5 or Q9HDU4 or Q9Y7K4 or O74913 or O94563 or O74628 or Q1MTR7 or Q09851 or G2TRN6 or O94315 or O42888 or Q9P7U2 or Q9C1X5 or O14125. PMID 12722185.
- (S)-lactaldehyde + H2O + NAD -> (S)-lactate + 2 H+ + NADH in the cytosol. lactaldehyde dehydrogenase, encoded by Q9UT59 or O43050 or Q9Y7X5 or Q9HDU4 or Q9Y7K4 or O74913 or O94563 or O74628 or Q1MTR7 or Q09851. PMID 3908097.
- glutathione + methylglyoxal -> (R)-S-lactoylglutathione in the cytosol. lactoylglutathione lyase (EC 4.4.1.5), encoded by Q09751.

Genes: P00046, Q9C1X2, Q9HDX2, Q9UUJ9, P78773, Q9URW9, O59808, Q9UTM8, O74766, O14293, Q9Y823, Q9UT36, O94250, O14088, Q9USV2, O13848, Q09923, O94521, O59826, O14295, Q10494, Q9UT59, O43050, Q9Y7X5, Q9HDU4, Q9Y7K4, O74913, O94563, O74628, Q1MTR7, Q09851, G2TRN6, O94315, O42888, Q9P7U2, Q9C1X5, O14125, Q09751, Q9P3E3, P40375, Q9UUE1, O43084, Q09918, Q10092, Q10356, Q09675, O74914

Subsystem: Pyruvate metabolism